One subsystem of Path2Models BMID000000142561, a genome-scale metabolic model of Chlamydia psittaci Mat116: 1 reaction and 1 gene.
The model assigns no subsystems; reactions are grouped by the KEGG pathway of their KEGG reaction, so a group may be only a fragment of its pathway. Arrows are two-way because the pipeline did not curate directions.

reaction | equation | compartment | EC | gene rule | PMID
D-Ribulose-5-phosphate 3-epimerase | D-xylulose 5-phosphate(2-) <-> D-ribulose 5-phosphate(2-) | intracellular | 5.1.3.1 | AO9_02870 | -

Subsystem: Pentose and glucuronate interconversions